Mismatch repair - Streptococcus suis T15
KEGG pathway ssui03430
Organism: Streptococcus suis T15 (Prokaryotes > Bacteria > Bacilli > Streptococcus)
Derived from the reference map by orthology, which does not show that the pathway is active here.
Class: Genetic Information Processing > Replication and repair

DNA mismatch repair (MMR) is a highly conserved biological pathway that plays a key role in maintaining genomic stability. MMR corrects DNA mismatches generated during DNA replication, thereby preventing mutations from becoming permanent in dividing cells. MMR also suppresses homologous recombination and was recently shown to play a role in DNA damage signaling. Defects in MMR are associated with genome-wide instability, predisposition to certain types of cancer including HNPCC, resistance to certain chemotherapeutic agents, and abnormalities in meiosis and sterility in mammalian systems. The Escherichia coli MMR pathway has been extensively studied and is well characterized. In E. coli, the mismatch-activated MutS-MutL-ATP complex licenses MutH to incise the nearest unmethylated GATC sequence. UvrD and an exonuclease generate a gap. This gap is filled by pol III and DNA ligase. The GATC sites are then methylated by Dam. Several human MMR proteins have been identified based on their homology to E. coli MMR proteins. These include human homologs of MutS and MutL. Although E. coli MutS and MutL proteins are homodimers, human MutS and MutL homologs are heterodimers. The role of hemimethylated dGATC sites as a signal for strand discrimination is not conserved from E. coli to human. Human MMR is presumed to be nick-directed in vivo, and is thought to discriminate daughter and template strands using a strand-specific nick.

## Genes
  mutS (T15_2181): DNA mismatch repair protein MutS [K03555]
  mutS2 (T15_0228): MutS2 family protein [K07456]
  mutL (T15_0058): DNA mismatch repair protein [K03572]
  uvrD (T15_1271): ATP-dependent DNA helicase [K03657; EC 5.6.2.4]
  xseA (T15_1721): putative exodeoxyribonuclease VII large subunit [K03601; EC 3.1.11.6]
  xseB (T15_1720): exodeoxyribonuclease VII small subunit [K03602; EC 3.1.11.6]
  recJ (T15_0656): single-stranded-DNA-specific exonuclease RecJ [K07462; EC 3.1.-.-]
  ssb (T15_0134): single-stranded DNA-binding protein [K03111]
  T15_1889: single-stranded DNA-binding protein [K03111]
  dnaE (T15_1437): DNA polymerase III, alpha subunit [K02337; EC 2.7.7.7]
  polC (T15_2027): DNA polymerase III, alpha subunit [K03763; EC 2.7.7.7]
  dnaN (T15_0002): DNA polymerase III subunit beta [K02338; EC 2.7.7.7]
  dnaX (T15_1642): DNA polymerase III subunit gamma/tau [K02343; EC 2.7.7.7]
  holA (T15_1542): DNA polymerase III subunit delta [K02340; EC 2.7.7.7]
  holB (T15_1323): DNA polymerase III, delta' subunit [K02341; EC 2.7.7.7]
  ligA (T15_0775): NAD-dependent DNA ligase LigA [K01972; EC 6.5.1.2]
